A KEGG organism pathway
Organism: Mesorhizobium sp. INR15 (Prokaryotes > Bacteria > Alphaproteobacteria > Hyphomicrobiales)
Derived from the reference map by orthology, which does not show that the pathway is active here.
Only part of this genome's gene assignments is listed here.

Reactions:
- Phosphoenolpyruvate => Pyruvate. ATP + Pyruvate <=> ADP + Phosphoenolpyruvate (R00200, EC 2.7.1.40). Catalysed by pyruvate kinase: pyk (GA829_07520).
- Pyruvate => Oxaloacetate. ATP + Pyruvate + HCO3- <=> ADP + Orthophosphate + Oxaloacetate (R00344, EC 6.4.1.1). Catalysed by pyruvate carboxylase: pyc (GA829_06945).
- Acetyl-CoA => Malonyl-CoA. ATP + Acetyl-CoA + HCO3- <=> ADP + Orthophosphate + Malonyl-CoA (R00742, EC 6.4.1.2). Catalysed by acetyl-CoA carboxylase, biotin carboxylase subunit: accC (GA829_23605).
- Phosphoenolpyruvate => Pyruvate. Nucleoside triphosphate + Pyruvate <=> NDP + Phosphoenolpyruvate (R02320, EC 2.7.1.40). Catalysed by pyruvate kinase: pyk.
- (S)-Malate <=> Fumarate. (S)-Malate <=> Fumarate + H2O (R01082, EC 4.2.1.2). Catalysed by fumarate hydratase, class II: fumC (GA829_26200).
- Methylglyoxal => Pyruvate. Methylglyoxal + NAD+ + H2O <=> Pyruvate + NADH + H+ (R00203, EC 1.2.1.22). Catalysed by lactaldehyde dehydrogenase / glycolaldehyde dehydrogenase: aldA (GA829_31855).
- (S)-Lactaldehyde => (S)-Lactate. (S)-Lactaldehyde + NAD+ + H2O <=> (S)-Lactate + NADH + H+ (R01446, EC 1.2.1.22). Catalysed by lactaldehyde dehydrogenase / glycolaldehyde dehydrogenase: aldA.
- (R)-S-Lactoylglutathione <=> Methylglyoxal. (R)-S-Lactoylglutathione <=> Glutathione + Methylglyoxal (R02530, EC 4.4.1.5). Catalysed by lactoylglutathione lyase: gloA (GA829_23740).

The pathway described above: Pyruvate metabolism - Mesorhizobium sp. INR15
KEGG pathway meir00620
Class: Metabolism > Carbohydrate metabolism
